Glycerophospholipid metabolism in Klebsiella pneumoniae subsp pneumoniae WGLW1 (part 1 of 2)
Subsystem of AGORA2 Klebsiella pneumoniae subsp pneumoniae WGLW1, a genome-scale metabolic model of Klebsiella pneumoniae subsp pneumoniae WGLW1, version 2.01. It holds 210 reactions and 91 genes.
Reactions are grouped by the subsystem they have in other AGORA2 strains.

reaction | equation | compartment | EC | gene rule | PMID
AAGPH: 2-Acyl-1-(1-alkenyl)-sn-glycero-3-phosphate hydrolase | 2-Acyl-1-(1-Alkenyl)-Sn-Glycero-3-Phosphate + H2O <-> 1-Alkenyl-2-acylglycerol + 2 H+ + phosphate | cytoplasm | - | WP_002911505.1 | -
AAGCPT: CDPcholine:1-alkenyl-2-acylglycerol cholinephosphotransferase | 1-Alkenyl-2-acylglycerol + CDPcholine <-> Choline plasmalogen + CMP + H+ | cytoplasm | - | WP_004144121.1 | -
AGPAT: Acetyl-CoA:1-alkyl-sn-glycero-3-phosphate 2-O-acetyltransferase | 1-alkyl-sn-glycerol 3-phosphate(1-) + Acetyl-CoA + H+ <-> 2-Acetyl-1-alkyl-sn-glycero-3-phosphate + CoA | cytoplasm | - | WP_032430648.1 or WP_004176517.1 or HMPREF1305_RS11635 or HMPREF1305_RS10685 | -
AIHPDCOATA: 14-methyl-hexa-decanoyl-ACP[acyl-carrier-protein] transferase | 14-methyl-hexa-decanoyl-ACP + CoA <-> acyl carrier protein + fa12coa,Anteiso-C17:0 CoA Anteisoheptadecanoyl-CoA | cytoplasm | 2.3.1.180 | HMPREF1305_RS10085 or HMPREF1305_RS11945 or HMPREF1305_RS16720 or WP_002899289.1 | -
2MBCOATA: 2-methylbutanoyl-CoA[acyl-carrier-protein] transferase | 2-methylbutanoyl-CoA(4-) + acyl carrier protein <-> 2-methylbutanoyl-ACP,2-methylbutyryl-ACP + CoA | cytoplasm | 2.3.1.180 | HMPREF1305_RS11945 or HMPREF1305_RS16720 or HMPREF1305_RS10085 or WP_002899289.1 | -
AIPDCOATA: 12-methyl-tetra-decanoyl-ACP[acyl-carrier-protein] transferase | 12-methyl-tetra-decanoyl-ACP + CoA <-> acyl carrier protein + fa4coa,Anteiso-C15:0 CoA Anteisopentadecanoyl-CoA | cytoplasm | 2.3.1.180 | HMPREF1305_RS10085 or HMPREF1305_RS11945 or HMPREF1305_RS16720 or WP_002899289.1 | -
IBCOATA: 2-methylpropionyl-CoA[acyl-carrier-protein] transferase | acyl carrier protein + isobutyryl-CoA(4-) <-> 2-methylpropionyl-ACP,isobutyryl-ACP + CoA | cytoplasm | 2.3.1.180 | HMPREF1305_RS10085 or HMPREF1305_RS16720 or HMPREF1305_RS11945 or WP_002899289.1 | -
IHDCOATA: 14-methyl-pentadecanoyl-ACP[acyl-carrier-protein] transferase | 14-methyl-pentadecanoyl-ACP + CoA <-> acyl carrier protein + fa6coa,Iso-C16:0 CoA Isohexadecanoyl-CoA | cytoplasm | 2.3.1.180 | HMPREF1305_RS16720 or HMPREF1305_RS11945 or HMPREF1305_RS10085 or WP_002899289.1 | -
IHPDCOATA: 15-methyl-hexa-decanoyl-ACP[acyl-carrier-protein] transferase | 15-methyl-hexa-decanoyl-ACP + CoA <-> acyl carrier protein + fa11coa, Iso-C17:0 CoA Isoheptadecanoyl-CoA | cytoplasm | 2.3.1.180 | HMPREF1305_RS16720 or HMPREF1305_RS11945 or HMPREF1305_RS10085 or WP_002899289.1 | -
IPDCOATA: 13-methyl-tetra-decanoyl-ACP[acyl-carrier-protein] transferase | 13-methyl-tetra-decanoyl-ACP + CoA <-> acyl carrier protein + fa3coa,Iso-C15:0 CoA Isopentadecanoyl-CoA | cytoplasm | 2.3.1.180 | WP_002899289.1 or HMPREF1305_RS10085 or HMPREF1305_RS16720 or HMPREF1305_RS11945 | -
ITDCOATA: 12-methyl-tridecanoyl-ACP[acyl-carrier-protein] transferase | 12-methyl-tridecanoyl-ACP + CoA <-> acyl carrier protein + fa1coa,Iso-C14:0 CoA Isotetradecanoyl-CoA | cytoplasm | 2.3.1.180 | HMPREF1305_RS10085 or HMPREF1305_RS11945 or HMPREF1305_RS16720 or WP_002899289.1 | -
IVCOATA: 3-methylbutanoyl-CoA[acyl-carrier-protein] transferase | acyl carrier protein + Isovaleryl-CoA <-> 3-methylbutanoyl-ACP,isovaleryl-ACP + CoA | cytoplasm | 2.3.1.180 | WP_002899289.1 or HMPREF1305_RS10085 or HMPREF1305_RS16720 or HMPREF1305_RS11945 | -
PMTCOATA: hexadecanoyl-ACP[acyl-carrier-protein] transferase | CoA + Palmitoyl-ACP (n-C16:0ACP) <-> acyl carrier protein + Palmitoyl-CoA (n-C16:0CoA) | cytoplasm | 2.3.1.180 | WP_002899289.1 or HMPREF1305_RS16720 or HMPREF1305_RS11945 or HMPREF1305_RS10085 | -
STCOATA: stearyl-ACP[acyl-carrier-protein] transferase | CoA + Octadecanoyl-ACP (n-C18:0ACP) <-> acyl carrier protein + Stearoyl-CoA (n-C18:0CoA) | cytoplasm | 2.3.1.180 | WP_002899289.1 or HMPREF1305_RS10085 or HMPREF1305_RS11945 or HMPREF1305_RS16720 | -
TDCOATA: tetradecanoyl-ACP[acyl-carrier-protein] transferase | CoA + Myristoyl-ACP (n-C14:0ACP) <-> acyl carrier protein + Tetradecanoyl-CoA (n-C14:0CoA) | cytoplasm | 2.3.1.180 | WP_002899289.1 or HMPREF1305_RS10085 or HMPREF1305_RS16720 or HMPREF1305_RS11945 | -
ACOAAGPAT140: myristoyl-1-acylglycerol-3-phosphate O-acyltransferase | 1-tetradecanoyl-sn-glycerol 3-phosphate + Tetradecanoyl-CoA (n-C14:0CoA) -> CoA + 1,2-ditetradecanoyl-sn-glycerol 3-phosphate | cytoplasm | 2.3.1.51 | WP_002916826.1 or HMPREF1305_RS21760 | -
DASYN140: CDP-diacylglycerol synthetase (n-C14:0) | CTP + H+ + 1,2-ditetradecanoyl-sn-glycerol 3-phosphate -> CDP-1,2-ditetradecanoylglycerol + Diphosphate | cytoplasm | 2.7.7.41 | HMPREF1305_RS04995 or WP_002889318.1 | -
CDAPPA140: CDP-Diacylglycerol pyrophostatase (n-C14:0) | CDP-1,2-ditetradecanoylglycerol + H2O -> CMP + 2 H+ + 1,2-ditetradecanoyl-sn-glycerol 3-phosphate | cytoplasm | 3.6.1.26 | HMPREF1305_RS24875 or WP_004173892.1 | -
PGSA140: Phosphatidylglycerol synthase (n-C14:0) | CDP-1,2-ditetradecanoylglycerol + Glycerol 3-phosphate -> CMP + H+ + Phosphatidylglycerophosphate (ditetradecanoyl, n-C14:0) | cytoplasm | 2.7.8.5 | WP_004141115.1 or HMPREF1305_RS16190 | -
PGPP140: phosphatidylglycerol phosphate phosphatase (n-C14:0) | H2O + Phosphatidylglycerophosphate (ditetradecanoyl, n-C14:0) -> Phosphatidylglycerol (ditetradecanoyl, n-C14:0) + phosphate | cytoplasm | 3.1.3.27 | HMPREF1305_RS05870 or WP_004177266.1 or WP_002901779.1 or HMPREF1305_RS10940 | -
CLPNS140: myristoyl-cardiolipin synthase | 2 Phosphatidylglycerol (ditetradecanoyl, n-C14:0) <-> cardiolipin (tetratetradecanoyl, n-C14:0) + Glycerol | cytoplasm | 2.7.8.- | HMPREF1305_RS08765 or HMPREF1305_RS15130 | -
CLPNS160: palmitoyl-cardiolipin synthase | 2 Phosphatidylglycerol (dihexadecanoyl, n-C16:0) <-> cardiolipin (tetrahexadecanoyl, n-C16:0) + Glycerol | cytoplasm | 2.7.8.- | HMPREF1305_RS15130 or HMPREF1305_RS08765 | -
CLPNS180: stearoyl-cardiolipin synthase | 2 Phosphatidylglycerol (dioctadecanoyl, n-C18:0) <-> cardiolipin (tetraoctadecanoyl, n-C18:0) + Glycerol | cytoplasm | 2.7.8.- | HMPREF1305_RS08765 or HMPREF1305_RS15130 | -
CLPNSAI15: anteisopentadecanoyl-cardiolipin synthase | 2 Phosphatidylglycerol (12-methyl-tetradecanoyl, anteiso-C15) <-> cardiolipin (12-methyl-tetradecanoyl, anteiso-C15) + Glycerol | cytoplasm | 2.7.8.- | HMPREF1305_RS15130 or HMPREF1305_RS08765 | -
CLPNSAI17: anteisoheptadecanoyl-cardiolipin synthase | 2 Phosphatidylglycerol (14-methyl-hexadecanoyl, anteiso-C17) <-> cardiolipin (14-methyl-hexadecanoyl, anteiso-C17) + Glycerol | cytoplasm | 2.7.8.- | HMPREF1305_RS08765 or HMPREF1305_RS15130 | -
CLPNSI14: isotetradecanoyl-cardiolipin synthase | 2 Phosphatidylglycerol (12-methyltridecanoyl, iso-C14) <-> cardiolipin (12-methyl-tridecanoyl, iso-C14) + Glycerol | cytoplasm | 2.7.8.- | HMPREF1305_RS15130 or HMPREF1305_RS08765 | -
CLPNSI15: isopentadecanoyl-cardiolipin synthase | 2 Phosphatidylglycerol (13-methyltetradecanoyl, iso-C15) <-> cardiolipin (13-methyl-tetradecanoyl, iso-C15) + Glycerol | cytoplasm | 2.7.8.- | HMPREF1305_RS15130 or HMPREF1305_RS08765 | -
CLPNSI16: isohexadecanoyl-cardiolipin synthase | 2 Phosphatidylglycerol (14-methylpentadecanoyl, iso-C16) <-> cardiolipin (14-methyl-pentadecanoyl, iso-C16) + Glycerol | cytoplasm | 2.7.8.- | HMPREF1305_RS08765 or HMPREF1305_RS15130 | -
CLPNSI17: isoheptadecanoyl-cardiolipin synthase | 2 Phosphatidylglycerol (15-methyl-hexadecanoyl, iso-C17) <-> cardiolipin (15-methyl-hexadecanoyl, iso-C17) + Glycerol | cytoplasm | 2.7.8.- | HMPREF1305_RS08765 or HMPREF1305_RS15130 | -
GLYCDH: Glycerol dehydratase | Glycerol -> 3-Hydroxypropanal + H2O | cytoplasm | 4.2.1.30 | WP_002917670.1 | -
GLYCDx: Glycerol dehydrogenase | Glycerol + NAD+ -> glycerone + H+ + NADH | cytoplasm | 1.1.1.6 | HMPREF1305_RS22355 or WP_002917681.1 or WP_004177981.1 or HMPREF1305_RS07800 or HMPREF1305_RS01195 or HMPREF1305_RS27740 or HMPREF1305_RS27740 or HMPREF1305_RS07800 or HMPREF1305_RS01195 or WP_004177981.1 or WP_002917681.1 or HMPREF1305_RS22355 | -
DHAK: dihydroxyacetone kinase | ATP + glycerone -> ADP + Dihydroxyacetone phosphate + H+ | cytoplasm | 2.7.1.29 | HMPREF1305_RS22375 | -
ALKP: Alkaline Phosphatase | Dihydroxyacetone phosphate + H2O -> glycerone + phosphate | cytoplasm | 3.1.3.1 | WP_004176177.1 or WP_004232385.1 or HMPREF1305_RS05655 or WP_004176174.1 or WP_002902516.1 or WP_004176742.1 or WP_004151530.1 | -
G3PD1: Glycerol-3-Phosphate Dehydrogenase (NAD) | Glycerol 3-phosphate + NAD+ <-> Dihydroxyacetone phosphate + H+ + NADH | cytoplasm | 1.1.1.94 | HMPREF1305_RS24600 or HMPREF1305_RS24600 | -
GPOAT: Acyl-CoA:glycerone-phosphate O-acyltransferase | Acyl coenzyme A + Dihydroxyacetone phosphate <-> 1-acylglycerone 3-phosphate(2-) + CoA + H+ | cytoplasm | - | WP_004146576.1 or HMPREF1305_RS01890 | -
GLYH: Glycerol hydro-lyase | Glycerol <-> H2O + (S)-lactaldehyde | cytoplasm | 4.2.1.30 | WP_002917670.1 | -
GLYK: Glycerol Kinase | ATP + Glycerol -> ADP + Glycerol 3-phosphate + H+ | cytoplasm | 2.7.1.30 | HMPREF1305_RS24895 or WP_002922944.1 | -
G3PAT120: glycerol-3-phosphate acyltransferase (C12:0) | Dodecanoyl-ACP (n-C12:0ACP) + Glycerol 3-phosphate -> 1-acyl-sn-glycerol 3-phosphate(2-) + acyl carrier protein | cytoplasm | 2.3.1.15 | HMPREF1305_RS02065 or WP_004144530.1 or (HMPREF1305_RS21900 and HMPREF1305_RS10075) | -
AGPAT120: 1-tetradecanoyl-sn-glycerol 3-phosphate O-acyltransferase (n-C12:0) | 1-acyl-sn-glycerol 3-phosphate(2-) + Dodecanoyl-ACP (n-C12:0ACP) -> acyl carrier protein + 1,2-didodecanoyl-sn-glycerol 3-phosphate | cytoplasm | 2.3.1.51 | HMPREF1305_RS21760 or WP_002916826.1 | -
DASYN120: CDP-diacylglycerol synthetase (n-C12:0) | CTP + H+ + 1,2-didodecanoyl-sn-glycerol 3-phosphate -> CDP-1,2-didodecanoylglycerol + Diphosphate | cytoplasm | 2.7.7.41 | WP_002889318.1 or HMPREF1305_RS04995 | -
CDAPPA120: CDP-Diacylglycerol pyrophostatase (n-C12:0) | CDP-1,2-didodecanoylglycerol + H2O -> CMP + 2 H+ + 1,2-didodecanoyl-sn-glycerol 3-phosphate | cytoplasm | 3.6.1.26 | WP_004173892.1 or HMPREF1305_RS24875 | -
PGSA120: Phosphatidylglycerol synthase (n-C12:0) | CDP-1,2-didodecanoylglycerol + Glycerol 3-phosphate -> CMP + H+ + Phosphatidylglycerophosphate (didodecanoyl, n-C12:0) | cytoplasm | 2.7.8.5 | HMPREF1305_RS16190 or WP_004141115.1 | -
PGPP120: phosphatidylglycerol phosphate phosphatase (n-C14:0) | H2O + Phosphatidylglycerophosphate (didodecanoyl, n-C12:0) -> Phosphatidylglycerol (didodecanoyl, n-C12:0) + phosphate | cytoplasm | 3.1.3.27 | WP_004177266.1 or HMPREF1305_RS05870 or WP_002901779.1 or HMPREF1305_RS10940 | -
PSSA120: Phosphatidylserine syntase (n-C12:0) | CDP-1,2-didodecanoylglycerol + L-serine -> CMP + H+ + phosphatidylserine (didodecanoyl, n-C12:0) | cytoplasm | 2.7.8.8 | HMPREF1305_RS19185 | -
PSD120: Phosphatidylserine decarboxylase (n-C12:0) | H+ + phosphatidylserine (didodecanoyl, n-C12:0) -> CO2 + phosphatidylethanolamine (didodecanoyl, n-C12:0) | cytoplasm | 4.1.1.65 | HMPREF1305_RS02690 | -
LPLIPAL1A120: Lysophospholipase L1 (2-acylglycerophosphotidate, n-C12:0) | 1-acyl-sn-glycerol 3-phosphate(2-) + H2O -> laurate + Glycerol 3-phosphate + H+ | cytoplasm | 3.1.1.5 | HMPREF1305_RS01570 or WP_002883412.1 | -
G3PAT140: glycerol-3-phosphate acyltransferase (C14:0) | Glycerol 3-phosphate + Myristoyl-ACP (n-C14:0ACP) -> 1-tetradecanoyl-sn-glycerol 3-phosphate + acyl carrier protein | cytoplasm | 2.3.1.15 | WP_004144530.1 or HMPREF1305_RS02065 or (HMPREF1305_RS21900 and HMPREF1305_RS10075) | -
AGPAT140: 1-tetradecanoyl-sn-glycerol 3-phosphate O-acyltransferase (n-C14:0) | 1-tetradecanoyl-sn-glycerol 3-phosphate + Myristoyl-ACP (n-C14:0ACP) -> acyl carrier protein + 1,2-ditetradecanoyl-sn-glycerol 3-phosphate | cytoplasm | 2.3.1.51 | HMPREF1305_RS21760 or WP_002916826.1 | -
LPLIPAL1A140: Lysophospholipase L1 (2-acylglycerophosphotidate, n-C14:0) | 1-tetradecanoyl-sn-glycerol 3-phosphate + H2O -> Glycerol 3-phosphate + H+ + tetradecanoate (n-C14:0) | cytoplasm | 3.1.1.5 | HMPREF1305_RS01570 or WP_002883412.1 | -
G3PAT141: glycerol-3-phosphate acyltransferase (C14:1) | Glycerol 3-phosphate + cis-tetradec-7-enoyl-[acyl-carrier protein] (n-C14:1) -> 1-tetradec-7-enoyl-sn-glycerol 3-phosphate + acyl carrier protein | cytoplasm | 2.3.1.15 | WP_004144530.1 or HMPREF1305_RS02065 or (HMPREF1305_RS21900 and HMPREF1305_RS10075) | -
AGPAT141: 1-tetradec-7-enoyl-sn-glycerol 3-phosphate O-acyltransferase (n-C14:1) | 1-tetradec-7-enoyl-sn-glycerol 3-phosphate + cis-tetradec-7-enoyl-[acyl-carrier protein] (n-C14:1) -> acyl carrier protein + 1,2-ditetradec-7-enoyl-sn-glycerol 3-phosphate | cytoplasm | 2.3.1.51 | HMPREF1305_RS21760 or WP_002916826.1 | -
DASYN141: CDP-diacylglycerol synthetase (n-C14:1) | CTP + H+ + 1,2-ditetradec-7-enoyl-sn-glycerol 3-phosphate -> CDP-1,2-ditetradec-7-enoylglycerol + Diphosphate | cytoplasm | 2.7.7.41 | WP_002889318.1 or HMPREF1305_RS04995 | -
CDAPPA141: CDP-Diacylglycerol pyrophostatase (n-C14:1) | CDP-1,2-ditetradec-7-enoylglycerol + H2O -> CMP + 2 H+ + 1,2-ditetradec-7-enoyl-sn-glycerol 3-phosphate | cytoplasm | 3.6.1.26 | WP_004173892.1 or HMPREF1305_RS24875 | -
PGSA141: Phosphatidylglycerol synthase (n-C14:1) | CDP-1,2-ditetradec-7-enoylglycerol + Glycerol 3-phosphate -> CMP + H+ + Phosphatidylglycerophosphate (ditetradec-7-enoyl, n-C14:1) | cytoplasm | 2.7.8.5 | HMPREF1305_RS16190 or WP_004141115.1 | -
PGPP141: phosphatidylglycerol phosphate phosphatase (n-C14:1) | H2O + Phosphatidylglycerophosphate (ditetradec-7-enoyl, n-C14:1) -> Phosphatidylglycerol (ditetradec-7-enoyl, n-C14:1) + phosphate | cytoplasm | 3.1.3.27 | WP_004177266.1 or HMPREF1305_RS05870 or WP_002901779.1 or HMPREF1305_RS10940 | -
PSSA141: Phosphatidylserine syntase (n-C14:1) | CDP-1,2-ditetradec-7-enoylglycerol + L-serine -> CMP + H+ + phosphatidylserine (ditetradec-7-enoyl, n-C14:1) | cytoplasm | 2.7.8.8 | HMPREF1305_RS19185 | -
PSD141: Phosphatidylserine decarboxylase (n-C14:1) | H+ + phosphatidylserine (ditetradec-7-enoyl, n-C14:1) -> CO2 + phosphatidylethanolamine (ditetradec-7-enoyl, n-C14:1) | cytoplasm | 4.1.1.65 | HMPREF1305_RS02690 | -
LPLIPAL1A141: Lysophospholipase L1 (2-acylglycerophosphotidate, n-C14:1) | 1-tetradec-7-enoyl-sn-glycerol 3-phosphate + H2O -> Glycerol 3-phosphate + H+ + tetradecenoate (n-C14:1) | cytoplasm | 3.1.1.5 | HMPREF1305_RS01570 or WP_002883412.1 | -
G3PAT160: glycerol-3-phosphate acyltransferase (C16:0) | Glycerol 3-phosphate + Palmitoyl-ACP (n-C16:0ACP) -> 1-hexadecanoyl-sn-glycerol 3-phosphate + acyl carrier protein | cytoplasm | 2.3.1.15 | WP_004144530.1 or HMPREF1305_RS02065 or (HMPREF1305_RS10075 and HMPREF1305_RS21900) | -
ACOAAGPAT160: palmitoyl-1-acylglycerol-3-phosphate O-acyltransferase | 1-hexadecanoyl-sn-glycerol 3-phosphate + Palmitoyl-CoA (n-C16:0CoA) -> CoA + 1,2-dihexadecanoyl-sn-glycerol 3-phosphate | cytoplasm | 2.3.1.51 | HMPREF1305_RS21760 or WP_002916826.1 | -
DASYN160: CDP-diacylglycerol synthetase (n-C16:0) | CTP + H+ + 1,2-dihexadecanoyl-sn-glycerol 3-phosphate -> CDP-1,2-dihexadecanoylglycerol + Diphosphate | cytoplasm | 2.7.7.41 | HMPREF1305_RS04995 or WP_002889318.1 | -
CDAPPA160: CDP-Diacylglycerol pyrophostatase (n-C16:0) | CDP-1,2-dihexadecanoylglycerol + H2O -> CMP + 2 H+ + 1,2-dihexadecanoyl-sn-glycerol 3-phosphate | cytoplasm | 3.6.1.26 | WP_004173892.1 or HMPREF1305_RS24875 | -
PGSA160: Phosphatidylglycerol synthase (n-C16:0) | CDP-1,2-dihexadecanoylglycerol + Glycerol 3-phosphate -> CMP + H+ + Phosphatidylglycerophosphate (dihexadecanoyl, n-C16:0) | cytoplasm | 2.7.8.5 | WP_004141115.1 or HMPREF1305_RS16190 | -
PGPP160: phosphatidylglycerol phosphate phosphatase (n-C16:0) | H2O + Phosphatidylglycerophosphate (dihexadecanoyl, n-C16:0) -> Phosphatidylglycerol (dihexadecanoyl, n-C16:0) + phosphate | cytoplasm | 3.1.3.27 | WP_004177266.1 or HMPREF1305_RS05870 or HMPREF1305_RS10940 or WP_002901779.1 | -
PSSA160: Phosphatidylserine syntase (n-C16:0) | CDP-1,2-dihexadecanoylglycerol + L-serine -> CMP + H+ + phosphatidylserine (dihexadecanoyl, n-C16:0) | cytoplasm | 2.7.8.8 | HMPREF1305_RS19185 | -
PSD160: Phosphatidylserine decarboxylase (n-C16:0) | H+ + phosphatidylserine (dihexadecanoyl, n-C16:0) -> CO2 + phosphatidylethanolamine (dihexadecanoyl, n-C16:0) | cytoplasm | 4.1.1.65 | HMPREF1305_RS02690 | -
AGPAT160: 1-hexadecanoyl-sn-glycerol 3-phosphate O-acyltransferase (n-C16:0) | 1-hexadecanoyl-sn-glycerol 3-phosphate + Palmitoyl-ACP (n-C16:0ACP) -> acyl carrier protein + 1,2-dihexadecanoyl-sn-glycerol 3-phosphate | cytoplasm | 2.3.1.51 | HMPREF1305_RS21760 or WP_002916826.1 | -
LPLIPAL1A160: Lysophospholipase L1 (2-acylglycerophosphotidate, n-C16:0) | 1-hexadecanoyl-sn-glycerol 3-phosphate + H2O -> Glycerol 3-phosphate + H+ + Hexadecanoate (n-C16:0) | cytoplasm | 3.1.1.5 | WP_002883412.1 or HMPREF1305_RS01570 | -
G3PAT161: glycerol-3-phosphate acyltransferase (C16:1) | Glycerol 3-phosphate + cis-hexadec-9-enoyl-[acyl-carrier protein] (n-C16:1) -> 1-hexadec-9-enoyl-sn-glycerol 3-phosphate + acyl carrier protein | cytoplasm | 2.3.1.15 | HMPREF1305_RS02065 or WP_004144530.1 or (HMPREF1305_RS21900 and HMPREF1305_RS10075) | -
AGPAT161: 1-hexadec-7-enoyl-sn-glycerol 3-phosphate O-acyltransferase (n-C16:1) | 1-hexadec-9-enoyl-sn-glycerol 3-phosphate + cis-hexadec-9-enoyl-[acyl-carrier protein] (n-C16:1) -> acyl carrier protein + 1,2-dihexadec-9-enoyl-sn-glycerol 3-phosphate | cytoplasm | 2.3.1.51 | WP_002916826.1 or HMPREF1305_RS21760 | -
DASYN161: CDP-diacylglycerol synthetase (n-C16:1) | CTP + H+ + 1,2-dihexadec-9-enoyl-sn-glycerol 3-phosphate -> CDP-1,2-dihexadec-9-enoylglycerol + Diphosphate | cytoplasm | 2.7.7.41 | HMPREF1305_RS04995 or WP_002889318.1 | -
CDAPPA161: CDP-Diacylglycerol pyrophostatase (n-C16:1) | CDP-1,2-dihexadec-9-enoylglycerol + H2O -> CMP + 2 H+ + 1,2-dihexadec-9-enoyl-sn-glycerol 3-phosphate | cytoplasm | 3.6.1.26 | WP_004173892.1 or HMPREF1305_RS24875 | -
PGSA161: Phosphatidylglycerol synthase (n-C16:1) | CDP-1,2-dihexadec-9-enoylglycerol + Glycerol 3-phosphate -> CMP + H+ + Phosphatidylglycerophosphate (dihexadec-9-enoyl, n-C16:1) | cytoplasm | 2.7.8.5 | WP_004141115.1 or HMPREF1305_RS16190 | -
PGPP161: phosphatidylglycerol phosphate phosphatase (n-C16:1) | H2O + Phosphatidylglycerophosphate (dihexadec-9-enoyl, n-C16:1) -> Phosphatidylglycerol (dihexadec-9-enoyl, n-C16:1) + phosphate | cytoplasm | 3.1.3.27 | WP_004177266.1 or HMPREF1305_RS05870 or HMPREF1305_RS10940 or WP_002901779.1 | -
PSSA161: Phosphatidylserine syntase (n-C16:1) | CDP-1,2-dihexadec-9-enoylglycerol + L-serine -> CMP + H+ + phosphatidylserine (dihexadec-9-enoyl, n-C16:1) | cytoplasm | 2.7.8.8 | HMPREF1305_RS19185 | -
PSD161: Phosphatidylserine decarboxylase (n-C16:1) | H+ + phosphatidylserine (dihexadec-9-enoyl, n-C16:1) -> CO2 + phosphatidylethanolamine (dihexadec-9enoyl, n-C16:1) | cytoplasm | 4.1.1.65 | HMPREF1305_RS02690 | -
LPLIPAL1A161: Lysophospholipase L1 (2-acylglycerophosphotidate, n-C16:1) | 1-hexadec-9-enoyl-sn-glycerol 3-phosphate + H2O -> Glycerol 3-phosphate + H+ + Hexadecenoate (n-C16:1) | cytoplasm | 3.1.1.5 | WP_002883412.1 or HMPREF1305_RS01570 | -
G3PAT180: glycerol-3-phosphate acyltransferase (C18:0) | Glycerol 3-phosphate + Octadecanoyl-ACP (n-C18:0ACP) -> 1-octadecanoyl-sn-glycerol 3-phosphate + acyl carrier protein | cytoplasm | 2.3.1.15 | HMPREF1305_RS02065 or WP_004144530.1 or (HMPREF1305_RS10075 and HMPREF1305_RS21900) | -
ACOAAGPAT180: stearoyl-1-acylglycerol-3-phosphate O-acyltransferase | 1-octadecanoyl-sn-glycerol 3-phosphate + Stearoyl-CoA (n-C18:0CoA) -> CoA + 1,2-dioctadecanoyl-sn-glycerol 3-phosphate | cytoplasm | 2.3.1.51 | HMPREF1305_RS21760 or WP_002916826.1 | -
DASYN180: CDP-diacylglycerol synthetase (n-C18:0) | CTP + H+ + 1,2-dioctadecanoyl-sn-glycerol 3-phosphate -> CDP-1,2-dioctadecanoylglycerol + Diphosphate | cytoplasm | 2.7.7.41 | HMPREF1305_RS04995 or WP_002889318.1 | -
CDAPPA180: CDP-Diacylglycerol pyrophostatase (n-C18:0) | CDP-1,2-dioctadecanoylglycerol + H2O -> CMP + 2 H+ + 1,2-dioctadecanoyl-sn-glycerol 3-phosphate | cytoplasm | 3.6.1.26 | HMPREF1305_RS24875 or WP_004173892.1 | -
PGSA180: Phosphatidylglycerol synthase (n-C18:0) | CDP-1,2-dioctadecanoylglycerol + Glycerol 3-phosphate -> CMP + H+ + Phosphatidylglycerophosphate (dioctadecanoyl, n-C18:0) | cytoplasm | 2.7.8.5 | WP_004141115.1 or HMPREF1305_RS16190 | -
PGPP180: phosphatidylglycerol phosphate phosphatase (n-C18:0) | H2O + Phosphatidylglycerophosphate (dioctadecanoyl, n-C18:0) -> Phosphatidylglycerol (dioctadecanoyl, n-C18:0) + phosphate | cytoplasm | 3.1.3.27 | WP_004177266.1 or HMPREF1305_RS05870 or WP_002901779.1 or HMPREF1305_RS10940 | -
PSSA180: Phosphatidylserine syntase (n-C18:0) | CDP-1,2-dioctadecanoylglycerol + L-serine -> CMP + H+ + phosphatidylserine (dioctadecanoyl, n-C18:0) | cytoplasm | 2.7.8.8 | HMPREF1305_RS19185 | -
PSD180: Phosphatidylserine decarboxylase (n-C18:0) | H+ + phosphatidylserine (dioctadecanoyl, n-C18:0) -> CO2 + phosphatidylethanolamine (dioctadecanoyl, n-C18:0) | cytoplasm | 4.1.1.65 | HMPREF1305_RS02690 | -
AGPAT180: 1-octadecanoyl-sn-glycerol 3-phosphate O-acyltransferase (n-C18:0) | 1-octadecanoyl-sn-glycerol 3-phosphate + Octadecanoyl-ACP (n-C18:0ACP) -> acyl carrier protein + 1,2-dioctadecanoyl-sn-glycerol 3-phosphate | cytoplasm | 2.3.1.51 | HMPREF1305_RS21760 or WP_002916826.1 | -
LPLIPAL1A180: Lysophospholipase L1 (2-acylglycerophosphotidate, n-C18:0) | 1-octadecanoyl-sn-glycerol 3-phosphate + H2O -> Glycerol 3-phosphate + H+ + octadecanoate (n-C18:0) | cytoplasm | 3.1.1.5 | WP_002883412.1 or HMPREF1305_RS01570 | -
G3PAT181: glycerol-3-phosphate acyltransferase (C18:1) | Glycerol 3-phosphate + cis-octadec-11-enoyl-[acyl-carrier protein] (n-C18:1) -> 1-octadec-11-enoyl-sn-glycerol 3-phosphate + acyl carrier protein | cytoplasm | 2.3.1.15 | HMPREF1305_RS02065 or WP_004144530.1 or (HMPREF1305_RS10075 and HMPREF1305_RS21900) | -
AGPAT181: 1-octadec-7-enoyl-sn-glycerol 3-phosphate O-acyltransferase (n-C18:1) | 1-octadec-11-enoyl-sn-glycerol 3-phosphate + cis-octadec-11-enoyl-[acyl-carrier protein] (n-C18:1) -> acyl carrier protein + 1,2-dioctadec-11-enoyl-sn-glycerol 3-phosphate | cytoplasm | 2.3.1.51 | HMPREF1305_RS21760 or WP_002916826.1 | -
DASYN181: CDP-diacylglycerol synthetase (n-C18:1) | CTP + H+ + 1,2-dioctadec-11-enoyl-sn-glycerol 3-phosphate -> CDP-1,2-dioctadec-11-enoylglycerol + Diphosphate | cytoplasm | 2.7.7.41 | WP_002889318.1 or HMPREF1305_RS04995 | -
CDAPPA181: CDP-Diacylglycerol pyrophostatase (n-C18:1) | CDP-1,2-dioctadec-11-enoylglycerol + H2O -> CMP + 2 H+ + 1,2-dioctadec-11-enoyl-sn-glycerol 3-phosphate | cytoplasm | 3.6.1.26 | HMPREF1305_RS24875 or WP_004173892.1 | -
PGSA181: Phosphatidylglycerol synthase (n-C18:1) | CDP-1,2-dioctadec-11-enoylglycerol + Glycerol 3-phosphate -> CMP + H+ + Phosphatidylglycerophosphate (dioctadec-11-enoyl, n-C18:1) | cytoplasm | 2.7.8.5 | WP_004141115.1 or HMPREF1305_RS16190 | -
PGPP181: phosphatidylglycerol phosphate phosphatase (n-C18:1) | H2O + Phosphatidylglycerophosphate (dioctadec-11-enoyl, n-C18:1) -> Phosphatidylglycerol (dioctadec-11-enoyl, n-C18:1) + phosphate | cytoplasm | 3.1.3.27 | WP_004177266.1 or HMPREF1305_RS05870 or WP_002901779.1 or HMPREF1305_RS10940 | -
PSSA181: Phosphatidylserine syntase (n-C18:1) | CDP-1,2-dioctadec-11-enoylglycerol + L-serine -> CMP + H+ + phosphatidylserine (dioctadec-11-enoyl, n-C18:1) | cytoplasm | 2.7.8.8 | HMPREF1305_RS19185 | -
PSD181: Phosphatidylserine decarboxylase (n-C18:1) | H+ + phosphatidylserine (dioctadec-11-enoyl, n-C18:1) -> CO2 + phosphatidylethanolamine (dioctadec-11-enoyl, n-C18:1) | cytoplasm | 4.1.1.65 | HMPREF1305_RS02690 | -
LPLIPAL1A181: Lysophospholipase L1 (2-acylglycerophosphotidate, n-C18:1) | 1-octadec-11-enoyl-sn-glycerol 3-phosphate + H2O -> Glycerol 3-phosphate + H+ + octadecenoate (n-C18:1) | cytoplasm | 3.1.1.5 | WP_002883412.1 or HMPREF1305_RS01570 | -
G3PATAI15: anteisopentadecanoyl-glycerol-3-phosphate O-acyltransferase | fa4coa,Anteiso-C15:0 CoA Anteisopentadecanoyl-CoA + Glycerol 3-phosphate + H+ -> 1-anteisopentadecanoyl-sn-glycerol 3-phosphate (12-methyl-tetradecanoyl, anteiso-C15) + CoA | cytoplasm | 2.3.1.15 | HMPREF1305_RS02065 or WP_004144530.1 or (HMPREF1305_RS21900 and HMPREF1305_RS10075) | -
ACOAAGPATAI15: anteisopentadecanoyl-1-acylglycerol-3-phosphate O-acyltransferase | 1-anteisopentadecanoyl-sn-glycerol 3-phosphate (12-methyl-tetradecanoyl, anteiso-C15) + fa4coa,Anteiso-C15:0 CoA Anteisopentadecanoyl-CoA -> CoA + H+ + 1,2-dianteisopentadecanoyl-sn-glycerol 3-phosphate (12-methyl-tetradecanoyl, anteiso-C15) | cytoplasm | 2.3.1.51 | HMPREF1305_RS21760 or WP_002916826.1 | -
DASYNAI15: anteisopentadecanoyl-phosphatidate cytidylyltransferase | CTP + H+ + 1,2-dianteisopentadecanoyl-sn-glycerol 3-phosphate (12-methyl-tetradecanoyl, anteiso-C15) -> CDP-1,2-dianteisopentadecanoylglycerol (12-methyl-tetradecanoyl, anteiso-C15) + Diphosphate | cytoplasm | 2.7.7.41 | WP_002889318.1 or HMPREF1305_RS04995 | -
PGSAAI15: anteisopentadecanoyl-CDPdiacylglycerolsn-glycerol-3-phosphate 3-phosphatidyltransferase | CDP-1,2-dianteisopentadecanoylglycerol (12-methyl-tetradecanoyl, anteiso-C15) + Glycerol 3-phosphate -> CMP + H+ + Phosphatidylglycerophosphate (12-methyl-tetradecanoyl, anteiso-C15) | cytoplasm | 2.7.8.5 | HMPREF1305_RS16190 or WP_004141115.1 | -
PGPPAI15: anteisopentadecanoyl-Phosphatidylglycerophosphate phosphohydrolase | H2O + Phosphatidylglycerophosphate (12-methyl-tetradecanoyl, anteiso-C15) -> Phosphatidylglycerol (12-methyl-tetradecanoyl, anteiso-C15) + phosphate | cytoplasm | 3.1.3.27 | HMPREF1305_RS05870 or WP_004177266.1 or HMPREF1305_RS10940 or WP_002901779.1 | -
PSSAAI15: anteisopentadecanoyl-CDPdiacylglycerol-serine O-phosphatidyltransferase | CDP-1,2-dianteisopentadecanoylglycerol (12-methyl-tetradecanoyl, anteiso-C15) + L-serine -> CMP + H+ + Phosphatidylserine (12-methyl-tetradecanoyl, anteiso-C15) | cytoplasm | 2.7.8.8 | HMPREF1305_RS19185 | -
PSDAI15: anteisopentadecanoyl-phosphatidylserine decarboxylase | H+ + Phosphatidylserine (12-methyl-tetradecanoyl, anteiso-C15) -> CO2 + Phosphatidylethanolamine (12-methyl-tetradecanoyl, anteiso-C15) | cytoplasm | 4.1.1.65 | HMPREF1305_RS02690 | -
G3PATAI17: anteisoheptadecanoyl-glycerol-3-phosphate O-acyltransferase | fa12coa,Anteiso-C17:0 CoA Anteisoheptadecanoyl-CoA + Glycerol 3-phosphate -> 1-anteisoheptadecanoyl-sn-glycerol 3-phosphate (14-methyl-hexadecanoyl, anteiso-C17) + CoA | cytoplasm | 2.3.1.15 | HMPREF1305_RS02065 or WP_004144530.1 or (HMPREF1305_RS10075 and HMPREF1305_RS21900) | -
ACOAAGPATAI17: anteisoheptadecanoyl-1-acylglycerol-3-phosphate O-acyltransferase | 1-anteisoheptadecanoyl-sn-glycerol 3-phosphate (14-methyl-hexadecanoyl, anteiso-C17) + fa12coa,Anteiso-C17:0 CoA Anteisoheptadecanoyl-CoA -> CoA + 1,2-dianteisoheptadecanoyl-sn-glycerol 3-phosphate (14-methyl-hexadecanoyl, anteiso-C17) | cytoplasm | 2.3.1.51 | WP_002916826.1 or HMPREF1305_RS21760 | -
DASYNAI17: anteisoheptadecanoyl-phosphatidate cytidylyltransferase | CTP + H+ + 1,2-dianteisoheptadecanoyl-sn-glycerol 3-phosphate (14-methyl-hexadecanoyl, anteiso-C17) -> CDP-1,2-dianteisoheptadecanoylglycerol (14-methyl-hexadecanoyl, anteiso-C17) + Diphosphate | cytoplasm | 2.7.7.41 | HMPREF1305_RS04995 or WP_002889318.1 | -
PGSAAI17: anteisoheptadecanoyl-CDPdiacylglycerolsn-glycerol-3-phosphate 3-phosphatidyltransferase | CDP-1,2-dianteisoheptadecanoylglycerol (14-methyl-hexadecanoyl, anteiso-C17) + Glycerol 3-phosphate -> CMP + H+ + Phosphatidylglycerophosphate (14-methyl-hexadecanoyl, anteiso-C17) | cytoplasm | 2.7.8.5 | HMPREF1305_RS16190 or WP_004141115.1 | -